Pathway: Biosynthesis of cofactors - Nocardia huaxiensis (part 1 of 2)
KEGG pathway nhu01240
Organism: Nocardia huaxiensis (Prokaryotes > Bacteria > Actinomycetota > Nocardia)
Derived from the reference map by orthology, which does not show that the pathway is active here.
Class: Pathway map

Heme biosynthesis, bacteria, glutamyl-tRNA => coproporphyrin III => heme (module M00926, complete in this genome)
(1) L-Glutamyl-tRNA(Glu) => (S)-4-Amino-5-oxopentanoate. L-Glutamyl-tRNA(Glu) + NADPH + H+ <=> (S)-4-Amino-5-oxopentanoate + tRNA(Glu) + NADP+ (R04109, EC 1.2.1.70). Catalysed by glutamyl-tRNA reductase: H0264_08390.
(2) (S)-4-Amino-5-oxopentanoate => 5-Aminolevulinate. 5-Aminolevulinate <=> (S)-4-Amino-5-oxopentanoate (R02272, EC 5.4.3.8). Catalysed by glutamate-1-semialdehyde 2,1-aminomutase: hemL (H0264_08470), H0264_19735.
(3) 5-Aminolevulinate => Porphobilinogen. 2 5-Aminolevulinate <=> Porphobilinogen + 2 H2O (R00036, EC 4.2.1.24). Catalysed by porphobilinogen synthase: hemB (H0264_08445).
(4) Porphobilinogen => Hydroxymethylbilane. 4 Porphobilinogen + H2O <=> Hydroxymethylbilane + 4 Ammonia (R00084, EC 2.5.1.61). Catalysed by hydroxymethylbilane synthase: hemC (H0264_08395).
(5) Hydroxymethylbilane => Uroporphyrinogen III. Hydroxymethylbilane <=> Uroporphyrinogen III + H2O (R03165, EC 4.2.1.75). Catalysed by uroporphyrinogen III methyltransferase / synthase: H0264_08400.
(6) Uroporphyrinogen III => Coproporphyrinogen III. Uroporphyrinogen III <=> Coproporphyrinogen III + 4 CO2 (R03197, EC 4.1.1.37). Catalysed by uroporphyrinogen decarboxylase: hemE (H0264_29350).
(7) Coproporphyrinogen III => Coproporphyrin III. Coproporphyrinogen III + 3 Oxygen <=> Coproporphyrin III + 3 Hydrogen peroxide (R04178, EC 1.3.3.15). Catalysed by protoporphyrinogen/coproporphyrinogen III oxidase: H0264_29340.
(8) Coproporphyrin III => Fe-coproporphyrin III. Fe-coproporphyrin III + 2 H+ <=> Coproporphyrin III + Fe2+ (R11329, EC 4.99.1.9). Catalysed by protoporphyrin/coproporphyrin ferrochelatase: H0264_25405.
(9) Fe-coproporphyrin III => Heme. Fe-coproporphyrin III + 2 Hydrogen peroxide <=> Heme + 2 CO2 + 4 H2O (R11522, EC 1.3.98.5). Catalysed by hydrogen peroxide-dependent heme synthase: H0264_29320.

Siroheme biosynthesis, glutamyl-tRNA => siroheme (module M00846, complete in this genome)
(1) L-Glutamyl-tRNA(Glu) => (S)-4-Amino-5-oxopentanoate. Reaction R04109 (H0264_08390), as in step 1 of module M00926.
(2) (S)-4-Amino-5-oxopentanoate => 5-Aminolevulinate. Reaction R02272 (hemL, H0264_19735), as in step 2 of module M00926.
(3) 5-Aminolevulinate => Porphobilinogen. Reaction R00036 (hemB), as in step 3 of module M00926.
(4) Porphobilinogen => Hydroxymethylbilane. Reaction R00084 (hemC), as in step 4 of module M00926.
(5) Hydroxymethylbilane => Uroporphyrinogen III. Reaction R03165 (H0264_08400), as in step 5 of module M00926.
(6) Uroporphyrinogen III => Precorrin 2. 2 S-Adenosyl-L-methionine + Uroporphyrinogen III <=> 2 S-Adenosyl-L-homocysteine + Precorrin 2 (R03194, EC 2.1.1.107). Catalysed by uroporphyrin-III C-methyltransferase / precorrin-2 dehydrogenase / sirohydrochlorin ferrochelatase: cobA (H0264_31860); uroporphyrinogen III methyltransferase / synthase: H0264_08400.
(7) Precorrin 2 => Sirohydrochlorin. Precorrin 2 + NAD+ <=> Sirohydrochlorin + NADH + H+ (R03947, EC 1.3.1.76). Catalysed by uroporphyrin-III C-methyltransferase / precorrin-2 dehydrogenase / sirohydrochlorin ferrochelatase: cobA.
(8) Sirohydrochlorin => Siroheme. Siroheme + 2 H+ <=> Fe2+ + Sirohydrochlorin (R02864, EC 4.99.1.4). Catalysed by uroporphyrin-III C-methyltransferase / precorrin-2 dehydrogenase / sirohydrochlorin ferrochelatase: cobA.

Tetrahydrofolate biosynthesis, GTP => THF (module M00126, complete in this genome)
(1) GTP => Formamidopyrimidine nucleoside triphosphate. GTP + H2O <=> Formamidopyrimidine nucleoside triphosphate (R00428, EC 3.5.4.16). Catalysed by GTP cyclohydrolase IA: folE (H0264_03405).
(2) Formamidopyrimidine nucleoside triphosphate => 2,5-Diaminopyrimidine nucleoside triphosphate. Formamidopyrimidine nucleoside triphosphate + H2O <=> 2,5-Diaminopyrimidine nucleoside triphosphate + Formate (R05046, EC 3.5.4.16). Catalysed by GTP cyclohydrolase IA: folE.
(3) 2,5-Diaminopyrimidine nucleoside triphosphate <=> 2,5-Diamino-6-(5'-triphosphoryl-3',4'-trihydroxy-2'-oxopentyl)-amino-4-oxopyrimidine (R05048, EC 3.5.4.16). Catalysed by GTP cyclohydrolase IA: folE.
(4) 2,5-Diamino-6-(5'-triphosphoryl-3',4'-trihydroxy-2'-oxopentyl)-amino-4-oxopyrimidine => 7,8-Dihydroneopterin 3'-triphosphate. 7,8-Dihydroneopterin 3'-triphosphate + H2O <=> 2,5-Diamino-6-(5'-triphosphoryl-3',4'-trihydroxy-2'-oxopentyl)-amino-4-oxopyrimidine (R04639, EC 3.5.4.16). Catalysed by GTP cyclohydrolase IA: folE.
(5) 7,8-Dihydroneopterin 3'-triphosphate => Dihydroneopterin phosphate. Reaction R04638. No gene is listed for this step.
(6) Dihydroneopterin phosphate => 7,8-Dihydroneopterin. Reaction R04621. No gene is listed for this step.
Alternative to steps 5-6: 7,8-Dihydroneopterin 3'-triphosphate => 7,8-Dihydroneopterin. 7,8-Dihydroneopterin 3'-triphosphate + 3 H2O <=> 7,8-Dihydroneopterin + 3 Orthophosphate (R04620, EC 3.1.3.1). Catalysed by alkaline phosphatase D: H0264_16070, H0264_27340, H0264_27350, H0264_27835, H0264_27840, family.
(7) 7,8-Dihydroneopterin => 6-(Hydroxymethyl)-7,8-dihydropterin. 7,8-Dihydroneopterin <=> Glycolaldehyde + 6-(Hydroxymethyl)-7,8-dihydropterin (R03504, EC 4.1.2.25). Catalysed by 7,8-dihydroneopterin aldolase/epimerase/oxygenase: folB (H0264_03415).
(8) 6-(Hydroxymethyl)-7,8-dihydropterin => 6-Hydroxymethyl-7,8-dihydropterin diphosphate. ATP + 6-(Hydroxymethyl)-7,8-dihydropterin <=> AMP + 6-Hydroxymethyl-7,8-dihydropterin diphosphate (R03503, EC 2.7.6.3). Catalysed by 2-amino-4-hydroxy-6-hydroxymethyldihydropteridine diphosphokinase: folK (H0264_03420).
(9) From the product of step 7: 6-(Hydroxymethyl)-7,8-dihydropterin => Dihydropteroate. 6-(Hydroxymethyl)-7,8-dihydropterin + 4-Aminobenzoate <=> Dihydropteroate + H2O (R03066, EC 2.5.1.15). Catalysed by dihydropteroate synthase: folP (H0264_03410), folP (H0264_11540).
(10) From the product of step 8: 6-Hydroxymethyl-7,8-dihydropterin diphosphate => Dihydropteroate. 6-Hydroxymethyl-7,8-dihydropterin diphosphate + 4-Aminobenzoate <=> Diphosphate + Dihydropteroate (R03067, EC 2.5.1.15). Catalysed by dihydropteroate synthase: folP.
(11) Dihydropteroate => Dihydrofolate. ATP + Dihydropteroate + L-Glutamate <=> ADP + Orthophosphate + Dihydrofolate (R02237, EC 6.3.2.12, 6.3.2.17). Catalysed by dihydrofolate synthase / folylpolyglutamate synthase: H0264_34665.
(12) Dihydrofolate <=> Tetrahydrofolate. Tetrahydrofolate + NAD+ <=> Dihydrofolate + NADH + H+ (R00936, EC 1.5.1.3). Catalysed by dihydrofolate reductase: H0264_09465. Alternatively: Tetrahydrofolate + NADP+ <=> Dihydrofolate + NADPH + H+ (R00939, EC 1.5.1.3). Catalysed by dihydrofolate reductase: H0264_09465.

Pyrimidine ribonucleotide biosynthesis, UMP => UDP/UTP,CDP/CTP (module M00052, complete in this genome)
(1) UMP <=> UDP. ATP + UMP <=> ADP + UDP (R00158, EC 2.7.4.22). Catalysed by uridylate kinase: H0264_32225.
(2) UDP <=> UTP. ATP + UDP <=> ADP + UTP (R00156, EC 2.7.4.6). Catalysed by nucleoside-diphosphate kinase: ndk (H0264_34655).
(3) UTP => CTP. ATP + UTP + Ammonia <=> ADP + Orthophosphate + CTP (R00571, EC 6.3.4.2). Catalysed by CTP synthase: H0264_18130. Alternatively: ATP + UTP + L-Glutamine + H2O <=> ADP + Orthophosphate + CTP + L-Glutamate (R00573, EC 6.3.4.2). Catalysed by CTP synthase: H0264_18130.
(4) CTP <=> CDP. ATP + CDP <=> ADP + CTP (R00570, EC 2.7.4.6). Catalysed by nucleoside-diphosphate kinase: ndk.

NAD biosynthesis, aspartate => quinolinate => NAD (module M00115, complete in this genome)
(1) L-Aspartate => Iminoaspartate. L-Aspartate + Oxygen <=> Iminoaspartate + Hydrogen peroxide (R00481, EC 1.4.3.16). Catalysed by L-aspartate oxidase: H0264_16950.
(2) Iminoaspartate => Quinolinate. Quinolinate + 2 H2O + Orthophosphate <=> Iminoaspartate + Glycerone phosphate (R04292, EC 2.5.1.72). Catalysed by quinolinate synthase: nadA (H0264_16945).
(3) Quinolinate => Nicotinate D-ribonucleotide. Nicotinate D-ribonucleotide + Diphosphate + CO2 <=> Quinolinate + 5-Phospho-alpha-D-ribose 1-diphosphate (R03348, EC 2.4.2.19). Catalysed by nicotinate-nucleotide pyrophosphorylase (carboxylating): H0264_16955.
(4) Nicotinate D-ribonucleotide => Deamino-NAD+. ATP + Nicotinate D-ribonucleotide <=> Diphosphate + Deamino-NAD+ (R03005, EC 2.7.7.18). Catalysed by nicotinate-nucleotide adenylyltransferase: H0264_34120.
(5) Deamino-NAD+ => NAD+. ATP + Deamino-NAD+ + Ammonia <=> AMP + Diphosphate + NAD+ (R00189, EC 6.3.1.5). Catalysed by NAD+ synthase: nadE (H0264_33915).

Pantothenate biosynthesis, valine/L-aspartate => pantothenate (module M00119, complete in this genome)
(1) L-Valine <=> 3-Methyl-2-oxobutanoic acid. L-Valine + 2-Oxoglutarate <=> 3-Methyl-2-oxobutanoic acid + L-Glutamate (R01214, EC 2.6.1.42). Catalysed by branched-chain amino acid aminotransferase: H0264_15865.
(2) 3-Methyl-2-oxobutanoic acid => 2-Dehydropantoate. 5,10-Methylenetetrahydrofolate + 3-Methyl-2-oxobutanoic acid + H2O <=> Tetrahydrofolate + 2-Dehydropantoate (R01226, EC 2.1.2.11). Catalysed by 3-methyl-2-oxobutanoate hydroxymethyltransferase: panB (H0264_15510).
(3) 2-Dehydropantoate => (R)-Pantoate. (R)-Pantoate + NADP+ <=> 2-Dehydropantoate + NADPH + H+ (R02472, EC 1.1.1.169). Catalysed by 2-dehydropantoate 2-reductase: H0264_20875, H0264_24170.
(4) New starting compound: L-Aspartate => beta-Alanine. L-Aspartate <=> beta-Alanine + CO2 (R00489, EC 4.1.1.11). Catalysed by aspartate 1-decarboxylase: H0264_03445.
(5) (R)-Pantoate + beta-Alanine => Pantothenate. ATP + (R)-Pantoate + beta-Alanine <=> AMP + Diphosphate + Pantothenate (R02473, EC 6.3.2.1). Catalysed by pantoate--beta-alanine ligase: H0264_03440.

Coenzyme A biosynthesis, pantothenate => CoA (module M00120, complete in this genome)
(1) Pantothenate => D-4'-Phosphopantothenate. ATP + Pantothenate <=> ADP + D-4'-Phosphopantothenate (R03018, EC 2.7.1.33). Catalysed by type I pantothenate kinase: H0264_11055; type III pantothenate kinase: H0264_03450.
(2) D-4'-Phosphopantothenate => (R)-4'-Phosphopantothenoyl-L-cysteine. CTP + D-4'-Phosphopantothenate + L-Cysteine <=> CMP + Diphosphate + (R)-4'-Phosphopantothenoyl-L-cysteine (R04231, EC 6.3.2.5). Catalysed by phosphopantothenoylcysteine decarboxylase / phosphopantothenate---cysteine ligase: coaBC (H0264_27605).
(3) (R)-4'-Phosphopantothenoyl-L-cysteine => Pantetheine 4'-phosphate. (R)-4'-Phosphopantothenoyl-L-cysteine <=> Pantetheine 4'-phosphate + CO2 (R03269, EC 4.1.1.36). Catalysed by phosphopantothenoylcysteine decarboxylase / phosphopantothenate---cysteine ligase: coaBC.
(4) Pantetheine 4'-phosphate => Dephospho-CoA. ATP + Pantetheine 4'-phosphate <=> Diphosphate + Dephospho-CoA (R03035, EC 2.7.7.3). Catalysed by pantetheine-phosphate adenylyltransferase: coaD (H0264_32850).
(5) Dephospho-CoA => CoA. ATP + Dephospho-CoA <=> ADP + CoA (R00130, EC 2.7.1.24). Catalysed by dephospho-CoA kinase: H0264_17470.

Biotin biosynthesis, pimeloyl-ACP/CoA => biotin (module M00123, complete in this genome)
(1) Pimeloyl-[acyl-carrier protein] => 8-Amino-7-oxononanoate. Pimeloyl-[acyl-carrier protein] + L-Alanine <=> 8-Amino-7-oxononanoate + Acyl-carrier protein + CO2 (R10124, EC 2.3.1.47). Catalysed by 8-amino-7-oxononanoate synthase: H0264_16865.
(2) New starting compound: Pimeloyl-CoA => 8-Amino-7-oxononanoate. Pimeloyl-CoA + L-Alanine <=> 8-Amino-7-oxononanoate + CoA + CO2 (R03210, EC 2.3.1.47). Catalysed by 8-amino-7-oxononanoate synthase: H0264_16865.
(3) 8-Amino-7-oxononanoate => 7,8-Diaminononanoate. S-Adenosyl-L-methionine + 8-Amino-7-oxononanoate <=> S-Adenosyl-4-methylthio-2-oxobutanoate + 7,8-Diaminononanoate (R03231, EC 2.6.1.62). Catalysed by adenosylmethionine---8-amino-7-oxononanoate aminotransferase: H0264_16855.
(4) 7,8-Diaminononanoate => Dethiobiotin. ATP + 7,8-Diaminononanoate + CO2 <=> ADP + Orthophosphate + Dethiobiotin (R03182, EC 6.3.3.3). Catalysed by dethiobiotin synthetase: bioD (H0264_16870).
(5) Dethiobiotin => Biotin. Dethiobiotin + Sulfur donor + 2 S-Adenosyl-L-methionine + 2 e- + 2 H+ <=> Biotin + 2 L-Methionine + 2 5'-Deoxyadenosine (R01078, EC 2.8.1.6). Catalysed by biotin synthase: bioB (H0264_16915).

Adenine ribonucleotide biosynthesis, IMP => ADP,ATP (module M00049, complete in this genome)
(1) IMP => N6-(1,2-Dicarboxyethyl)-AMP. GTP + IMP + L-Aspartate <=> GDP + Orthophosphate + N6-(1,2-Dicarboxyethyl)-AMP (R01135, EC 6.3.4.4). Catalysed by adenylosuccinate synthase: H0264_27720, H0264_37735.
(2) N6-(1,2-Dicarboxyethyl)-AMP => AMP. N6-(1,2-Dicarboxyethyl)-AMP <=> Fumarate + AMP (R01083, EC 4.3.2.2). Catalysed by adenylosuccinate lyase: H0264_04270.
(3) AMP => ADP. ATP + AMP <=> 2 ADP (R00127, EC 2.7.4.3). Catalysed by adenylate kinase: H0264_05900, H0264_23860, H0264_35675.
(4) ADP => ATP. ATP + NDP <=> ADP + Nucleoside triphosphate (R00331, EC 2.7.4.6). Catalysed by nucleoside-diphosphate kinase: ndk.

Lipoic acid biosynthesis, plants and bacteria, octanoyl-ACP => dihydrolipoyl-E2/H (module M00881, complete in this genome)
(1) Octanoyl-[acp] => [Lipoyl-carrier protein E2]-N6-octanoyl-L-lysine. Octanoyl-[acp] + Lipoyl-carrier protein E2 <=> [Lipoyl-carrier protein E2]-N6-octanoyl-L-lysine + Acyl-carrier protein (R12427, EC 2.3.1.181). Catalysed by lipoyl(octanoyl) transferase: lipB (H0264_15650).
(2) [Lipoyl-carrier protein E2]-N6-octanoyl-L-lysine => Enzyme N6-(dihydrolipoyl)lysine. [Lipoyl-carrier protein E2]-N6-octanoyl-L-lysine + [Fe-S] cluster scaffold protein carrying a [4Fe-4S]2+ cluster + 2 S-Adenosyl-L-methionine + 2 Reduced [2Fe-2S] ferredoxin + 8 H+ <=> Enzyme N6-(dihydrolipoyl)lysine + [Fe-S] cluster scaffold protein + 2 Hydrogen sulfide + 4 Fe2+ + 2 L-Methionine + 2 5'-Deoxyadenosine + 2 Oxidized [2Fe-2S] ferredoxin (R12423, EC 2.8.1.8). Catalysed by lipoyl synthase: lipA (H0264_15645).
(3) From the substrate of step 1: Octanoyl-[acp] => [Glycine cleavage system H]-N6-octanoyl-L-lysine. Octanoyl-[acp] + Glycine cleavage system H <=> [Glycine cleavage system H]-N6-octanoyl-L-lysine + Acyl-carrier protein (R12428, EC 2.3.1.181). Catalysed by lipoyl(octanoyl) transferase: lipB.
(4) [Glycine cleavage system H]-N6-octanoyl-L-lysine => Dihydrolipoylprotein. [Glycine cleavage system H]-N6-octanoyl-L-lysine + [Fe-S] cluster scaffold protein carrying a [4Fe-4S]2+ cluster + 2 S-Adenosyl-L-methionine + 2 Reduced [2Fe-2S] ferredoxin + 8 H+ <=> Dihydrolipoylprotein + [Fe-S] cluster scaffold protein + 2 Hydrogen sulfide + 4 Fe2+ + 2 L-Methionine + 2 5'-Deoxyadenosine + 2 Oxidized [2Fe-2S] ferredoxin (R12424, EC 2.8.1.8). Catalysed by lipoyl synthase: lipA.

Cobalamin biosynthesis, aerobic, uroporphyrinogen III => precorrin 2 => cobyrinate a,c-diamide (module M00925, partly present)
(1) Uroporphyrinogen III => Precorrin 2. Reaction R03194 (cobA, H0264_08400), as in step 6 of module M00846.
(2) Precorrin 2 => Precorrin 3A. S-Adenosyl-L-methionine + Precorrin 2 <=> S-Adenosyl-L-homocysteine + Precorrin 3A + H+ (R03948, EC 2.1.1.130). Catalysed by precorrin-2 C20-methyltransferase / precorrin-3B C17-methyltransferase: H0264_20975.
(3) Precorrin 3A => Precorrin 3B. Precorrin 3A + Oxygen + NADH + H+ <=> Precorrin 3B + NAD+ + H2O (R05217, EC 1.14.13.83). Catalysed by precorrin-3B synthase: cobG (H0264_20995).
(4) Precorrin 3B => Precorrin 4. S-Adenosyl-L-methionine + Precorrin 3B <=> S-Adenosyl-L-homocysteine + Precorrin 4 (R05180, EC 2.1.1.131). Catalysed by precorrin-2 C20-methyltransferase / precorrin-3B C17-methyltransferase: H0264_20975.
(5) Precorrin 4 => Precorrin 5. S-Adenosyl-L-methionine + Precorrin 4 <=> S-Adenosyl-L-homocysteine + Precorrin 5 (R05181, EC 2.1.1.133). Catalysed by precorrin-4/cobalt-precorrin-4 C11-methyltransferase: cobM (H0264_09310).
(6) Precorrin 5 => Precorrin 6X. Precorrin 6X + Acetate + S-Adenosyl-L-homocysteine <=> Precorrin 5 + S-Adenosyl-L-methionine + H2O (R05219, EC 2.1.1.152). Catalysed by precorrin-6A synthase: H0264_09475.
(7) Precorrin 6X => Precorrin 6Y. Precorrin 6Y + NADP+ <=> Precorrin 6X + NADPH + H+ (R05150, EC 1.3.1.54). Catalysed by precorrin-6A/cobalt-precorrin-6A reductase: H0264_20940.
(8) Precorrin 6Y => Precorrin 8X. 2 S-Adenosyl-L-methionine + Precorrin 6Y <=> 2 S-Adenosyl-L-homocysteine + Precorrin 8X + CO2 (R05149, EC 2.1.1.132). Catalysed by precorrin-6B C5,15-methyltransferase / cobalt-precorrin-6B C5,C15-methyltransferase: cbiE (H0264_20930).
(9) Precorrin 8X <=> Hydrogenobyrinate (R05177, EC 5.4.99.61). Catalysed by precorrin-8X/cobalt-precorrin-8 methylmutase: H0264_20980.
(10) Hydrogenobyrinate => Hydrogenobyrinate a,c diamide. Hydrogenobyrinate + 2 L-Glutamine + 2 ATP + 2 H2O <=> Hydrogenobyrinate a,c diamide + 2 Orthophosphate + 2 L-Glutamate + 2 ADP (R05224, EC 6.3.5.9). Catalysed by cobyrinic acid a,c-diamide synthase: H0264_31895.
(11) Hydrogenobyrinate a,c diamide => Cob(II)yrinate a,c diamide. Hydrogenobyrinate a,c diamide + Cobalt ion + ATP + H2O <=> Cob(II)yrinate a,c diamide + Orthophosphate + ADP + H+ (R05227, EC 6.6.1.2). Catalysed by cobaltochelatase CobN: cobN (H0264_21005).

Heme biosynthesis, plants and bacteria, glutamate => heme (module M00121, partly present)
(1) L-Glutamate => L-Glutamyl-tRNA(Glu). tRNA(Glu) + L-Glutamate + ATP <=> L-Glutamyl-tRNA(Glu) + Diphosphate + AMP (R05578, EC 6.1.1.17). Catalysed by glutamyl-tRNA synthetase: gluQRS (H0264_02425), H0264_33060.
(2) L-Glutamyl-tRNA(Glu) => (S)-4-Amino-5-oxopentanoate. Reaction R04109 (H0264_08390), as in step 1 of module M00926.
(3) (S)-4-Amino-5-oxopentanoate => 5-Aminolevulinate. Reaction R02272 (hemL, H0264_19735), as in step 2 of module M00926.
(4) 5-Aminolevulinate => Porphobilinogen. Reaction R00036 (hemB), as in step 3 of module M00926.
(5) Porphobilinogen => Hydroxymethylbilane. Reaction R00084 (hemC), as in step 4 of module M00926.
(6) Hydroxymethylbilane => Uroporphyrinogen III. Reaction R03165 (H0264_08400), as in step 5 of module M00926.
(7) Uroporphyrinogen III => Coproporphyrinogen III. Reaction R03197 (hemE), as in step 6 of module M00926.
(8) Coproporphyrinogen III => Protoporphyrinogen IX. Reaction R03220 or R06895. No gene is listed for this step.
(9) Protoporphyrinogen IX => Protoporphyrin. Protoporphyrinogen IX + 3 Oxygen <=> Protoporphyrin + 3 Hydrogen peroxide (R03222, EC 1.3.3.4). Catalysed by protoporphyrinogen/coproporphyrinogen III oxidase: H0264_29340. Alternatively: Protoporphyrinogen IX + 3 Quinone <=> Protoporphyrin + 3 Hydroquinone (R09489, EC 1.3.5.3). Catalysed by menaquinone-dependent protoporphyrinogen oxidase: H0264_24740, H0264_24985, H0264_25060.
(10) Protoporphyrin => Heme. Protoporphyrin + Fe2+ <=> Heme + 2 H+ (R00310, EC 4.98.1.1). Catalysed by protoporphyrin/coproporphyrin ferrochelatase: H0264_25405.

Menaquinone biosynthesis, chorismate (+ polyprenyl-PP) => menaquinol (module M00116, partly present)
(1) Chorismate <=> Isochorismate. Reaction R01717. No gene is listed for this step.
(2) Isochorismate => 2-Succinyl-5-enolpyruvyl-6-hydroxy-3-cyclohexene-1-carboxylate. Isochorismate + 2-Oxoglutarate <=> 2-Succinyl-5-enolpyruvyl-6-hydroxy-3-cyclohexene-1-carboxylate + CO2 (R08165, EC 2.2.1.9). Catalysed by 2-succinyl-5-enolpyruvyl-6-hydroxy-3-cyclohexene-1-carboxylate synthase: H0264_08640.
(3) 2-Succinyl-5-enolpyruvyl-6-hydroxy-3-cyclohexene-1-carboxylate => (1R,6R)-6-Hydroxy-2-succinylcyclohexa-2,4-diene-1-carboxylate. Reaction R08166. No gene is listed for this step.
(4) (1R,6R)-6-Hydroxy-2-succinylcyclohexa-2,4-diene-1-carboxylate => 2-Succinylbenzoate. 2-Succinylbenzoate + H2O <=> (1R,6R)-6-Hydroxy-2-succinylcyclohexa-2,4-diene-1-carboxylate (R04031, EC 4.2.1.113). Catalysed by o-succinylbenzoate synthase: H0264_00560.
(5) 2-Succinylbenzoate => 2-Succinylbenzoyl-CoA. ATP + 2-Succinylbenzoate + CoA <=> AMP + Diphosphate + 2-Succinylbenzoyl-CoA (R04030, EC 6.2.1.26). Catalysed by o-succinylbenzoate---CoA ligase: H0264_08600, H0264_12780.
(6) 2-Succinylbenzoyl-CoA => 1,4-Dihydroxy-2-naphthoyl-CoA. 2-Succinylbenzoyl-CoA <=> 1,4-Dihydroxy-2-naphthoyl-CoA + H2O (R07263, EC 4.1.3.36). Catalysed by naphthoate synthase: H0264_08625.
(7) 1,4-Dihydroxy-2-naphthoyl-CoA => 1,4-Dihydroxy-2-naphthoate. 1,4-Dihydroxy-2-naphthoyl-CoA + H2O <=> 1,4-Dihydroxy-2-naphthoate + CoA (R07262, EC 3.1.2.28). Catalysed by 1,4-dihydroxy-2-naphthoyl-CoA hydrolase: H0264_20150.
(8) 1,4-Dihydroxy-2-naphthoate + all-trans-Polyprenyl diphosphate => Demethylmenaquinol. all-trans-Polyprenyl diphosphate + 1,4-Dihydroxy-2-naphthoate <=> Demethylmenaquinol + Diphosphate + CO2 (R10757, EC 2.5.1.74). Catalysed by 1,4-dihydroxy-2-naphthoate polyprenyltransferase: H0264_08570.
(9) Demethylmenaquinol => Menaquinol. Demethylmenaquinol + S-Adenosyl-L-methionine <=> Menaquinol + S-Adenosyl-L-homocysteine (R09736, EC 2.1.1.163). Catalysed by demethylmenaquinone methyltransferase / 2-methoxy-6-polyprenyl-1,4-benzoquinol methylase: H0264_08680.

Cobalamin biosynthesis, cobyrinate a,c-diamide => cobalamin (module M00122, partly present)
(1) Cob(II)yrinate a,c diamide => Adenosyl cobyrinate a,c diamide. 2 ATP + 2 Cob(II)yrinate a,c diamide + [Reduced NADPH---hemoprotein reductase] <=> 2 Triphosphate + 2 Adenosyl cobyrinate a,c diamide + [Oxidized NADPH---hemoprotein reductase] (R12184, EC 2.5.1.17). Catalysed by cob(I)alamin adenosyltransferase: H0264_07645; cob(I)alamin adenosyltransferase: cobO (H0264_31900).
(2) Adenosyl cobyrinate a,c diamide => Adenosyl cobyrinate hexaamide. Adenosyl cobyrinate a,c diamide + 4 L-Glutamine + 4 ATP + 4 H2O <=> Adenosyl cobyrinate hexaamide + 4 L-Glutamate + 4 Orthophosphate + 4 ADP (R05225, EC 6.3.5.10). Catalysed by adenosylcobyric acid synthase: H0264_31940.
(3) Adenosyl cobyrinate hexaamide => Adenosyl cobinamide. ATP + Adenosyl cobyrinate hexaamide + (R)-1-Aminopropan-2-ol <=> ADP + Orthophosphate + Adenosyl cobinamide (R07302, EC 6.3.1.10). Catalysed by adenosylcobinamide-phosphate synthase: H0264_15395.
(4) Adenosyl cobinamide => Adenosyl cobinamide phosphate. Reaction R05221 or R06558. No gene is listed for this step.
